# Cardiolipin Biosynthesis CL(18:0/16:1(9Z)/18:0/18:4(6Z,9Z,12Z,15Z)) (SMP0212222)

Organism: Homo sapiens
Category: Metabolite Pathway / Metabolic

## Summary
Cardiolipin (CL) is an important component of the inner mitochondrial membrane where it constitutes about 20% of the total lipid composition. It is essential for the optimal function of numerous enzymes that are involved in mitochondrial energy metabolism (Wikipedia). Cardiolipin biosynthesis occurs mainly in the mitochondria, but there also exists an alternative synthesis route for CDP-diacylglycerol that takes place in the endoplasmic reticulum. This second route may supplement this pathway. All membrane-localized enzymes are coloured dark green in the image. First, dihydroxyacetone phosphate (or glycerone phosphate) from glycolysis is used by the cytosolic enzyme glycerol-3-phosphate dehydrogenase [NAD(+)] to synthesize sn-glycerol 3-phosphate. Second, the mitochondrial outer membrane enzyme glycerol-3-phosphate acyltransferase esterifies an acyl-group to the sn-1 position of sn-glycerol 3-phosphate to form 1-acyl-sn-glycerol 3-phosphate (lysophosphatidic acid or LPA). Third, the enzyme 1-acyl-sn-glycerol-3-phosphate acyltransferase converts LPA into phosphatidic acid (PA or 1,2-diacyl-sn-glycerol 3-phosphate) by esterifying an acyl-group to the sn-2 position of the glycerol backbone. PA is then transferred to the inner mitochondrial membrane to continue cardiolipin synthesis. Fourth, magnesium-dependent phosphatidate cytidylyltransferase catalyzes the conversion of PA into CDP-diacylglycerol. Fifth, CDP-diacylglycerol--glycerol-3-phosphate 3-phosphatidyltransferase synthesizes phosphatidylglycerophosphate (PGP). Sixth, phosphatidylglycerophosphatase and protein-tyrosine phosphatase dephosphorylates PGP to form phosphatidylglycerol (PG). Last, cardiolipin synthase catalyzes the synthesis of cardiolipin by transferring a phosphatidyl group from a second CDP-diacylglycerol to PG. It requires a divalent metal cation cofactor.

## Proteins
Glycerol-3-phosphate dehydrogenase [NAD(+)], cytoplasmic (GPD1, P21695); 1-Acyl-sn-glycerol-3-phosphate acyltransferase epsilon (AGPAT5, Q9NUQ2); Phosphatidate cytidylyltransferase 2 (CDS2, O95674); CDP-diacylglycerol--glycerol-3-phosphate 3-phosphatidyltransferase, mitochondrial (PGS1, Q32NB8); Phosphatidylglycerophosphatase and protein-tyrosine phosphatase 1 (PTPMT1, Q8WUK0); Cardiolipin synthase (CRLS1, Q9UJA2); Glycerol-3-phosphate acyltransferase

## Genes in the diagram
GPAM

## Metabolites
CDP-DG(18:0/16:1(9Z)); Coenzyme A; Cytidine monophosphate; Cytidine triphosphate; Dihydroxyacetone phosphate; Glycerol 3-phosphate; Heptadecanoyl-CoA; Hydrogen Ion; LysoPA(18:0/0:0); NAD; NADH; PA(18:0/16:1(9Z)); Palmitoleyl-CoA; PG(16:0/16:0); PGP(18:0/16:1(9Z)); Phosphate; Pyrophosphate; Water

## Reactions among these elements
1. Dihydroxyacetone phosphate + NADH => Glycerol 3-phosphate + NAD; catalyst: Glycerol-3-phosphate dehydrogenase [NAD(+)], cytoplasmic (GPD1)
2. LysoPA(18:0/0:0) + Palmitoleyl-CoA => PA(18:0/16:1(9Z)) + Coenzyme A; catalyst: 1-Acyl-sn-glycerol-3-phosphate acyltransferase epsilon (AGPAT5)
3. Cytidine triphosphate + PA(18:0/16:1(9Z)) => Pyrophosphate + CDP-DG(18:0/16:1(9Z)); catalyst: Phosphatidate cytidylyltransferase 2 (CDS2)
4. CDP-DG(18:0/16:1(9Z)) + Glycerol 3-phosphate => PGP(18:0/16:1(9Z)) + Cytidine monophosphate; catalyst: CDP-diacylglycerol--glycerol-3-phosphate 3-phosphatidyltransferase, mitochondrial (PGS1)

## References
PMID 16678169, PMID 21173190, PMID 22409430, PMID 16460752, PMID 24549054, PMID 7772607, PMID 14702039, PMID 17974005